Nitrogen cycle - Nostoc sphaeroides
KEGG pathway nsh01310
Organism: Nostoc sphaeroides (Prokaryotes > Bacteria > Cyanobacteriota > Nostoc)
The steps and any description are KEGG's general ones. This genome's genes are matched to them by orthology.
Class: Pathway map

[Assimilatory nitrate reduction, nitrate => ammonia (module M00531, complete in this genome)]
1. Nitrate => Nitrite. Nitrite + H2O + 2 Oxidized ferredoxin <=> Nitrate + 2 Reduced ferredoxin (R00791, EC 1.7.7.2). Catalysed by ferredoxin-nitrate reductase: GXM_06318.
2. Nitrite => Ammonia. Ammonia + 2 H2O + 6 Oxidized ferredoxin <=> Nitrite + 6 Reduced ferredoxin + 6 H+ (R00790, EC 1.7.7.1). Catalysed by ferredoxin-nitrite reductase: GXM_05954, GXM_06315.

[Further reactions]
* Nitrogen => Ammonia. 16 ATP + Nitrogen + 8 Reduced ferredoxin + 8 H+ + 16 H2O <=> 16 Orthophosphate + 16 ADP + 8 Oxidized ferredoxin + 2 Ammonia + Hydrogen (R05185, EC 1.18.6.1). Catalysed by nitrogenase molybdenum-iron protein alpha chain: GXM_00820; nitrogenase iron protein NifH: GXM_00819, GXM_06259; nitrogenase molybdenum-iron protein beta chain: GXM_00848.

[Modules complete in this genome]
* Assimilatory nitrate reduction, nitrate => ammonia (M00531)
* Nitrogen fixation, nitrogen => ammonia (M00175)
